Model Exported from COBRA Toolbox (emilpaulitz/PCM): terpenoid backbone biosynthesis
Organism: an organism or community that the file does not name
22 reactions and 34 genes.

reaction | equation | compartment | EC | gene rule | PMID
1-deoxy-D-xylulose-5-phosphate_isomeroreductase | NADP+ + 2-C-Methyl-D-erythritol_4-phosphate <=> NADPH + H+, proton + 1-Deoxy-D-xylulose_5-phosphate | chloroplast | 1.1.1.267 | EZV62_022801 | -
geranylgeranyl reductase | 3 NADPH + 3 H+, proton + Geranylgeranyl_diphosphate => 3 NADP+ + [PR010401] Phytyl_diphosphate | chloroplast | 1.3.1.83 | EZV62_024255 or lcl_VAHF01000011.1_prot_TXG51731.1_1573 | -
isopentenyl-diphosphate:ferredoxin oxidoreductase | 2 H+, proton + 2 Reduced ferredoxin + [PR0101] 1-Hydroxy-2-methyl-2-butenyl_4-diphosphate => H2O, water + [PR0101] Isopentenyl_diphosphate + 2 Oxidized ferredoxin | chloroplast | 1.17.7.4 | - | -
acetyl-CoA:acetoacetyl-CoA C-acetyltransferase (thioester-hydrolysing, carboxymethyl-forming) | H2O, water + [FA0705] CoA 2:0 [Acetyl coenzyme A] + Acetoacetyl-CoA => CoA + (S)-3-Hydroxy-3-methylglutaryl-CoA | chloroplast | 2.3.3.10 | Potri.003G120300 or Potri.001G111700 or Potri.003G120400 | -
(R)-mevalonate:NADP+ oxidoreductase (CoA acylating) | 2 NADP+ + CoA + 2 H+, proton + (R)-Mevalonate <=> 2 NADPH + (S)-3-Hydroxy-3-methylglutaryl-CoA | chloroplast | 1.1.1.34 | lcl_VAHF01000004.1_prot_TXG65063.1_2639 or lcl_VAHF01000004.1_prot_TXG65065.1_2641 | -
isopentenyl-diphosphate Delta3-Delta2-isomerase | [PR0101] Isopentenyl_diphosphate <=> Dimethylallyl_diphosphate | chloroplast | 5.3.3.2 | - | -
dimethylallyltranstransferase_d0 | [PR0101] Isopentenyl_diphosphate + Dimethylallyl_diphosphate => Diphosphate, Pyrophosphate + Geranyl_diphosphate | chloroplast | 2.5.1.1 | - | -
2-C-methyl-D-erythritol 4-phosphate cytidylyltransferase | Cytidine triphosphate + H+, proton + 2-C-Methyl-D-erythritol_4-phosphate <=> Diphosphate, Pyrophosphate + 4-Cytidine_5-diphospho-2-C-methyl-D-erythritol | chloroplast | 2.7.7.60 | - | -
geranylgeranyl pyrophosphate synthetase d0 | [PR0101] Isopentenyl_diphosphate + [PR010301] trans_trans-Farnesyl_diphosphate <=> Diphosphate, Pyrophosphate + Geranylgeranyl_diphosphate | chloroplast | 2.5.1.29 | lcl_VAHF01000003.1_prot_TXG66624.1_1543 | -
geranylgeranyl-diphosphate:isopentenyl-diphosphate transferase (adding 2 isopentenyl units) | 3 H+, proton + 2 [PR0101] Isopentenyl_diphosphate + Geranylgeranyl_diphosphate => 2 Diphosphate, Pyrophosphate + all-trans-Hexaprenyl diphosphate | chloroplast | 2.5.1.82 | GRMZM2G112728_T05.CDS or GRMZM2G163809_T05.CDS or GRMZM2G112728_T03.CDS or GRMZM2G115077_T01.CDS or GRMZM2G112728_T01.CDS or GRMZM2G163809_T03.CDS or GRMZM2G163809_T06.CDS or GRMZM2G112728_T06.CDS or GRMZM2G112728_T04.CDS or GRMZM2G163809_T04.CDS or GRMZM2G112728_T02.CDS or GRMZM2G163809_T01.CDS or GRMZM2G163809_T02.CDS | -
CDP-ME_kinase | Adenosine 5-triphosphate + 4-Cytidine_5-diphospho-2-C-methyl-D-erythritol => Adenosine 5-diphosphate + H+, proton + 2-Phospho-4-cytidine_5-diphospho-2-C-methyl-D-erythritol | chloroplast | 2.7.1.148 | EZV62_001942 | -
1-deoxy-D-xylulose-5-phosphate_synthase | Pyruvate + H+, proton + Glyceraldehyde 3-phosphate => CO2, carbon dioxide + 1-Deoxy-D-xylulose_5-phosphate | chloroplast | 2.2.1.7 | EZV62_000399 or EZV62_012318 or EZV62_014642 or lcl_VAHF01000001.1_prot_TXG71820.1_399 or lcl_VAHF01000006.1_prot_TXG59699.1_485 | -
(E)-4-hydroxy-3-methylbut-2-enyl-diphosphate synthase | H+, proton + 2 Reduced ferredoxin + 2-C-Methyl-D-erythritol 2 4-cyclodiphosphate => H2O, water + 2 Oxidized ferredoxin + [PR0101] 1-Hydroxy-2-methyl-2-butenyl_4-diphosphate | chloroplast | 1.17.7.1 | EZV62_002437 or lcl_VAHF01000001.1_prot_TXG73858.1_2437 | -
geranyl-diphosphate:isopentenyl-diphosphate transtransferase (adding 7 isopentenyl units) | 3 H+, proton + 7 [PR0101] Isopentenyl_diphosphate + Geranyl_diphosphate => 7 Diphosphate, Pyrophosphate + all-trans-Nonaprenyl diphosphate | chloroplast | 2.5.1.84 | lcl_VAHF01000003.1_prot_TXG66624.1_1543 | -
acetyl-CoA:acetyl-CoA C-acetyltransferase | 2 [FA0705] CoA 2:0 [Acetyl coenzyme A] + 4 H+, proton <=> CoA + Acetoacetyl-CoA | chloroplast | 2.3.1.16, 2.3.1.9 | lcl_VAHF01000009.1_prot_TXG55556.1_2043 | -
(2E,6E)-farnesyl-diphosphate:isopentenyl-diphosphate farnesyltranstransferase (adding 3 isopentenyl units) | 3 H+, proton + 3 [PR0101] Isopentenyl_diphosphate + [PR010301] trans_trans-Farnesyl_diphosphate => 3 Diphosphate, Pyrophosphate + all-trans-Hexaprenyl diphosphate | chloroplast | 2.5.1.83 | lcl_VAHF01000003.1_prot_TXG66624.1_1543 | -
(2E,6E)-farnesyl-diphosphate:isopentenyl-diphosphate farnesyltranstransferase (adding 4 isopentenyl units) | 3 H+, proton + 4 [PR0101] Isopentenyl_diphosphate + [PR010301] trans_trans-Farnesyl_diphosphate => 4 Diphosphate, Pyrophosphate + all-trans-Heptaprenyl diphosphate | chloroplast | 2.5.1.30 | lcl_VAHF01000003.1_prot_TXG66624.1_1543 | -
(2E,6E)-farnesyl-diphosphate:isopentenyl-diphosphate farnesyltranstransferase (adding 5 isopentenyl units) | 3 H+, proton + 5 [PR0101] Isopentenyl_diphosphate + [PR010301] trans_trans-Farnesyl_diphosphate => 5 Diphosphate, Pyrophosphate + all-trans-Octaprenyl diphosphate | chloroplast | 2.5.1.90 | GRMZM2G112728_T05.CDS or GRMZM2G163809_T05.CDS or GRMZM2G112728_T03.CDS or GRMZM2G115077_T01.CDS or GRMZM2G112728_T01.CDS or GRMZM2G163809_T03.CDS or GRMZM2G163809_T06.CDS or GRMZM2G112728_T06.CDS or GRMZM2G112728_T04.CDS or GRMZM2G163809_T04.CDS or GRMZM2G112728_T02.CDS or GRMZM2G163809_T01.CDS or GRMZM2G163809_T02.CDS | -
2-Phospho-4-(cytidine 5'-diphospho)-2-C-methyl-D-erythritol CMP-lyase (cyclizing) | 2-Phospho-4-cytidine_5-diphospho-2-C-methyl-D-erythritol => Cytidine 5-monophosphate + 2-C-Methyl-D-erythritol 2 4-cyclodiphosphate | chloroplast | 4.6.1.12 | EZV62_023092 or lcl_VAHF01000011.1_prot_TXG50568.1_410 | -
(2E,6E)-farnesyl diphosphate synthase | [PR0101] Isopentenyl_diphosphate + Geranyl_diphosphate => Diphosphate, Pyrophosphate + [PR010301] trans_trans-Farnesyl_diphosphate | chloroplast | 2.5.1.10 | - | -
dimethylallyl-diphosphate diphosphate-lyase (isoprene-forming) | Dimethylallyl_diphosphate => Diphosphate, Pyrophosphate + Isoprene | chloroplast | 4.2.3.27 | - | -
(2E,6E)-farnesol:NAD+ 1-oxidoreductase | NAD+ + (2E,6E)-Farnesol => NADH + H+, proton + 2-trans,6-trans-Farnesal | chloroplast | 1.1.1.354 | GRMZM5G836994_T01.CDS | -